One subsystem of B_xylanisolvens (behzadk/ParaGEM), a genome-scale metabolic model of an organism or community that the file does not name: 92 reactions and 100 genes.
The model file names no subsystems; reactions are grouped by the subsystem or pathway that their identifiers have in BiGG, VMH, KEGG or MetaCyc, so a group may be only a fragment of its pathway.

1. S-Propane-1,2-diol facilitated transport
   (S)-Propane-1,2-diol [extracellular space] <-> (S)-Propane-1,2-diol [cytosol]

2. Lacaldehyde reductase (S-propane-1,2-diol forming), EC 1.1.1.77
   H+ + L-Lactaldehyde + NADH <-> (S)-Propane-1,2-diol + NAD+  (cytosol)
   Genes: EIY85666_1 or EIY86535_1

3. 5-dehydro-D-gluconate reductase, EC 1.1.1.69
   5-Dehydro-D-gluconate + H+ + NADPH <-> D-Gluconate + NADP+  (cytosol)
   Genes: EIY85747_1

4. Arabinose-5-phosphate isomerase, EC 5.3.1.13
   D-Ribulose 5-phosphate <-> D-Arabinose 5-phosphate  (cytosol)
   Genes: EIY85815_1

5. N-Acetylneuraminate lyase, EC 4.1.3.3
   N-Acetylneuraminate -> N-Acetyl-D-mannosamine + Pyruvate  (cytosol)
   Genes: EIY84538_1

6. N-acetyl-D-mannosamine kinase, EC 2.7.1.60
   N-Acetyl-D-mannosamine + ATP -> N-Acetyl-D-mannosamine 6-phosphate + ADP + H+  (cytosol)

7. N-acetylmannosamine 6-phosphate epimerase, EC 5.1.3.9
   N-Acetyl-D-mannosamine 6-phosphate <-> N-Acetyl-D-glucosamine 6-phosphate  (cytosol)

8. N-acetylglucosamine-6-phosphate deacetylase, EC 3.5.1.25
   N-Acetyl-D-glucosamine 6-phosphate + H2O -> Acetate + D-Glucosamine 6-phosphate  (cytosol)
   Genes: EIY85512_1 or EIY86690_1

9. Glucosamine-6-phosphate deaminase, EC 3.5.99.6
   D-Glucosamine 6-phosphate + H2O -> D-Fructose 6-phosphate + Ammonium  (cytosol)
   Genes: EIY87544_1 or EIY88348_1

10. D-fructose 6-phosphate phosphatase
   D-Fructose 6-phosphate + H2O -> D-Fructose + Phosphate  (cytosol)
   Genes: EIY85291_1

11. Hexokinase (D-fructose:ATP), EC 2.7.1.4
   ATP + D-Fructose -> ADP + D-Fructose 6-phosphate + H+  (cytosol)
   Genes: EIY83834_1 or EIY84193_1 or EIY84281_1 or EIY85814_1

12. Mannose-6-phosphate isomerase, EC 5.3.1.8
   D-Mannose 6-phosphate <-> D-Fructose 6-phosphate  (cytosol)
   Genes: EIY84375_1 or EIY86509_1 or EIY87622_1 or EIY87907_1

13. Xylose isomerase, EC 5.3.1.5
   D-Glucose <-> D-Fructose  (cytosol)
   Genes: EIY86839_1

14. Alcohol dehydrogenase (glycerol), EC 1.1.1.72
   D-Glyceraldehyde + H+ + NADH <-> Glycerol + NAD+  (cytosol)

15. Glycerol kinase, EC 2.7.1.30
   ATP + Glycerol -> ADP + Glycerol 3-phosphate + H+  (cytosol)

16. Glycerol-3-phosphate dehydrogenase (NADP), EC 1.1.1.94
   Glycerol 3-phosphate + NADP+ <-> Dihydroxyacetone phosphate + H+ + NADPH  (cytosol)
   Genes: EIY85255_1

17. Alkaline phosphatase, EC 3.1.3.2
   Dihydroxyacetone phosphate + H2O -> Dihydroxyacetone + Phosphate  (cytosol)
   Genes: EIY85605_1 or EIY86154_1

18. Dihydroxyacetone phosphotransferase, EC 2.7.1.121
   Dihydroxyacetone + Phosphoenolpyruvate -> Dihydroxyacetone phosphate + Pyruvate  (cytosol)

19. L-fuculose 1-phosphate aldolase, EC 4.1.2.17
   L-Fuculose 1-phosphate <-> Dihydroxyacetone phosphate + L-Lactaldehyde  (cytosol)
   Genes: EIY86596_1

20. Rhamnulose-1-phosphate aldolase, EC 4.1.2.19
   L-Rhamnulose 1-phosphate <-> Dihydroxyacetone phosphate + L-Lactaldehyde  (cytosol)
   Genes: EIY85665_1

21. Tagatose-bisphosphate aldolase, EC 4.1.2.40
   D-Tagatose 1,6-biphosphate <-> Dihydroxyacetone phosphate + Glyceraldehyde 3-phosphate  (cytosol)

22. Lactaldehyde dehydrogenase, EC 1.2.1.22
   H2O + L-Lactaldehyde + NAD+ -> 2 H+ + L-Lactate + NADH  (cytosol)

23. Glycerol-3-phosphatase, EC 3.1.3.21
   Glycerol 3-phosphate + H2O -> Glycerol + Phosphate  (cytosol)
   Genes: EIY85291_1

24. Altronate hydrolase, EC 4.2.1.7
   D-Altronate -> 2-Dehydro-3-deoxy-D-gluconate + H2O  (cytosol)
   Genes: EIY86583_1

25. 2-dehydro-3-deoxygluconokinase, EC 2.7.1.45
   2-Dehydro-3-deoxy-D-gluconate + ATP -> 2-Dehydro-3-deoxy-D-gluconate 6-phosphate + ADP + H+  (cytosol)
   Genes: EIY86376_1 or EIY86581_1

26. L-fucose isomerase, EC 5.3.1.3
   D Arabinose <-> D-Ribulose  (cytosol)
   Genes: EIY86139_1 or EIY86595_1

27. L-arabinose isomerase, EC 5.3.1.4
   L-Arabinose <-> L-Ribulose  (cytosol)
   Genes: EIY87611_1

28. L-ribulokinase (L-ribulose), EC 2.7.1.16
   ATP + L-Ribulose -> ADP + H+ + L-Ribulose 5-phosphate  (cytosol)
   Genes: EIY87610_1

29. L-ribulose-phosphate 4-epimerase, EC 5.1.3.4
   L-Ribulose 5-phosphate <-> D-Xylulose 5-phosphate  (cytosol)
   Genes: EIY87612_1

30. 3,5-cyclic-nucleotide phosphodiesterase
   H2O + Cyclic diguanosine monophosphate -> H+ + 5-Phosphoguanylyl(3->5)guanosine  (cytosol)
   Genes: EIY84171_1 or EIY86682_1 or EIY87077_1

31. Cytidine hydrolase, EC 3.2.2.8
   Cytidine + H2O -> Cytosine + D-Ribose  (cytosol)
   Genes: EIY86404_1

32. Ribokinase, EC 2.7.1.15
   ATP + D-Ribose -> ADP + H+ + Alpha-D-Ribose 5-phosphate  (cytosol)
   Genes: EIY85501_1 or EIY86398_1 or EIY86399_1

33. Ribose 5-phosphate phosphatase
   H2O + Alpha-D-Ribose 5-phosphate -> Phosphate + D-Ribose  (cytosol)
   Genes: EIY85291_1

34. Deoxyribokinase, EC 2.7.1.15
   ATP + Deoxyribose -> 2-Deoxy-D-ribose 5-phosphate + ADP + H+  (cytosol)
   Genes: EIY85501_1 or EIY86398_1 or EIY86399_1

35. Deoxyribose-phosphate aldolase, EC 4.1.2.4
   2-Deoxy-D-ribose 5-phosphate -> Acetaldehyde + Glyceraldehyde 3-phosphate  (cytosol)
   Genes: EIY85775_1

36. D(-)-tartrate dehydratase, EC 4.2.1.81
   D-tartrate -> H2O + Oxaloacetate  (cytosol)
   Genes: EIY85045_1

37. Fatty acid oxidation (Butanoyl-CoA )
   Butanoyl-CoA + FAD + H2O + NAD+ -> Acetoacetyl-CoA + FADH2 + H+ + NADH  (cytosol)

38. L-fucose isomerase, EC 5.3.1.3
   L-Fucose <-> L-fuculose  (cytosol)
   Genes: EIY86595_1

39. L-fuculokinase, EC 2.7.1.51
   ATP + L-fuculose -> ADP + L-Fuculose 1-phosphate + H+  (cytosol)

40. Beta-fructofuranosidase, EC 3.2.1.26
   H2O + Sucrose 6-phosphate -> D-Fructose + D-Glucose 6-phosphate  (cytosol)
   Genes: EIY84278_1

41. Phosphoglucomutase, EC 5.4.2.5
   D-Glucose 1-phosphate <-> D-Glucose 6-phosphate  (cytosol)
   Genes: EIY84889_1 or EIY85369_1 or EIY86676_1

42. L-galactonate oxidoreductase, EC 1.1.1.
   L-Galactonate + NAD+ -> H+ + NADH + D-Tagaturonate  (cytosol)
   Genes: EIY85528_1

43. Glucuronate isomerase (D-galacturonate), EC 5.3.1.12
   D-Galacturonate <-> D-Tagaturonate  (cytosol)
   Genes: EIY86817_1

44. Tagaturonate reductase, EC 1.1.1.58
   D-Altronate + NAD+ <-> H+ + NADH + D-Tagaturonate  (cytosol)
   Genes: EIY86815_1

45. A-galactosidase (melibiose), EC 3.2.1.22
   H2O + Melibiose -> D-Galactose + D-Glucose  (cytosol)
   Genes: EIY83944_1 or EIY83980_1 or EIY86062_1

46. Galactokinase, EC 2.7.1.6
   ATP + D-Galactose <-> ADP + Alpha-D-Galactose 1-phosphate + H+  (cytosol)
   Genes: EIY87619_1

47. Galactitol-1-phosphate dehydrogenase, EC 1.1.1.251, 1.1.1.
   Galactitol 1-phosphate + NAD+ <-> H+ + NADH + D-Tagatose 6-phosphate  (cytosol)
   Genes: EIY85528_1

48. Phosphofructokinase, EC 2.7.1.56
   ATP + D-Tagatose 6-phosphate -> ADP + H+ + D-Tagatose 1,6-biphosphate  (cytosol)
   Genes: EIY85140_1 or EIY85297_1

49. Glucuronate isomerase (D-glucuronate), EC 5.3.1.12
   D-Glucuronate <-> D-Fructuronate  (cytosol)
   Genes: EIY86817_1

50. Mannonate oxidoreductase, EC 1.1.1.57
   D-Mannonate + NAD+ <-> D-Fructuronate + H+ + NADH  (cytosol)
   Genes: EIY88118_1

51. Hydroxypyruvate reductase (NADH), EC 1.1.1.81
   H+ + Hydroxypyruvate + NADH -> (R)-Glycerate + NAD+  (cytosol)
   Genes: EIY84434_1 or EIY85828_1 or EIY86973_1 or EIY87026_1

52. Ketoinositol reductase
   Myo-Inositol + NADP+ <-> H+ + NADPH + 2-Inosose  (cytosol)
   Genes: EIY85507_1

53. B-galactosidase, EC 3.2.1.23
   H2O + Lactose -> D-Galactose + D-Glucose  (cytosol)
   Genes: EIY83837_1 or EIY85033_1 or EIY85498_1 or EIY85593_1 or EIY85677_1 or EIY86126_1 or EIY87441_1

54. B-galactosidase, EC 3.2.1.23
   H2O + Lactose -> D-Galactose + D-Glucose  (periplasm)
   Genes: EIY85498_1 or EIY86434_1

55. Lyxose isomerase, EC 5.3.1.-
   L-Lyxose -> L-Xylulose  (cytosol)
   Genes: EIY85663_1

56. L-xylulokinase, EC 2.7.1.53
   ATP + L-Xylulose -> ADP + H+ + L-Xylulose 5-phosphate  (cytosol)

57. L-xylulose 5-phosphate 3-epimerase, EC 5.1.3.22
   L-Xylulose 5-phosphate -> L-Ribulose 5-phosphate  (cytosol)
   Genes: EIY87612_1

58. D-mannonate hydrolyase, EC 4.2.1.8
   D-Mannonate -> 2-Dehydro-3-deoxy-D-gluconate + H2O  (cytosol)
   Genes: EIY84491_1

59. Maltose trehalose isomerase, EC 5.4.99.16
   Trehalose <-> Maltose  (cytosol)
   Genes: EIY85685_1

60. Amylomaltase (maltotriose), EC 2.4.1.25
   Maltose + Maltotriose -> D-Glucose + Maltotetraose  (cytosol)
   Genes: EIY84913_1

61. Amylomaltase (maltotetraose), EC 2.4.1.25
   Maltose + Maltotetraose -> D-Glucose + Maltopentaose  (cytosol)
   Genes: EIY84913_1

62. Amylomaltase (maltopentaose), EC 2.4.1.25
   Maltose + Maltopentaose -> D-Glucose + Maltohexaose  (cytosol)
   Genes: EIY84913_1

63. Amylomaltase (maltohexaose), EC 2.4.1.25
   Maltose + Maltohexaose -> D-Glucose + Maltoheptaose  (cytosol)
   Genes: EIY84913_1

64. Maltodextrin glucosidase (maltoheptaose), EC 3.2.1.20
   H2O + Maltoheptaose -> D-Glucose + Maltohexaose  (cytosol)
   Genes: EIY85602_1 or EIY86062_1

65. Maltodextrin glucosidase (maltohexaose), EC 3.2.1.20
   H2O + Maltohexaose -> D-Glucose + Maltopentaose  (cytosol)
   Genes: EIY85602_1 or EIY86062_1

66. Maltodextrin glucosidase (maltopentaose), EC 3.2.1.74
   H2O + Maltopentaose -> D-Glucose + Maltotetraose  (cytosol)
   Genes: EIY85602_1 or EIY86062_1

67. Maltodextrin glucosidase (maltotetraose)
   H2O + Maltotetraose -> D-Glucose + Maltotriose  (cytosol)
   Genes: EIY85602_1 or EIY86062_1

68. Maltodextrin glucosidase (maltotriose), EC 3.2.1.20
   H2O + Maltotriose -> D-Glucose + Maltose  (cytosol)
   Genes: EIY85602_1 or EIY86062_1

69. 2-Oxobutanoate formate lyase, EC 2.3.1.54
   2-Oxobutanoate + CoA -> Formate + Propanoyl-CoA  (cytosol)
   Genes: EIY87366_1 or (EIY87365_1 and EIY87366_1)

70. Pyruvate synthase
   2-Oxobutanoate + CoA + Ferredoxin (oxidized form 4:2) <-> CO2 + H+ + Propanoyl-CoA + Ferredoxin (reduced form 4:2)  (cytosol)
   Genes: EIY87572_1 and EIY87573_1 and EIY87575_1 and EIY87576_1

71. 3-methyl-2-oxobutanoate dehydrogenase (ferredoxin)
   3-Methyl-2-oxobutanoate + CoA + Ferredoxin (oxidized form 4:2) <-> CO2 + H+ + Isobutyryl-CoA + Ferredoxin (reduced form 4:2)  (cytosol)
   Genes: EIY87572_1 and EIY87573_1 and EIY87575_1 and EIY87576_1

72. 3-methyl-2-oxopentanoate dehydrogenase (ferredoxin)
   (S)-3-Methyl-2-oxopentanoate + CoA + Ferredoxin (oxidized form 4:2) <-> CO2 + H+ + 2-Methylbutanoyl-CoA + Ferredoxin (reduced form 4:2)  (cytosol)
   Genes: EIY87572_1 and EIY87573_1 and EIY87575_1 and EIY87576_1

73. Propanoyl-CoA: succinate CoA-transferase, EC 2.8.3.1
   Propanoyl-CoA + Succinate -> Propionate (n-C3:0) + Succinyl-CoA  (cytosol)
   Genes: EIY86213_1

74. Propionate kinase, EC 2.7.2.15
   ADP + Propanoyl phosphate <-> ATP + Propionate (n-C3:0)  (cytosol)
   Genes: EIY85581_1

75. Methylmalonyl-CoA mutase
   Succinyl-CoA -> (S)-Methylmalonyl-CoA  (cytosol)
   Genes: EIY85178_1

76. Methylmalonyl-CoA epimerase, EC 5.1.99.1
   (R)-Methylmalonyl-CoA <-> (S)-Methylmalonyl-CoA  (cytosol)
   Genes: EIY84330_1

77. Methylmalonyl-CoA mutase, EC 5.4.99.2
   Succinyl-CoA -> (R)-Methylmalonyl-CoA  (cytosol)
   Genes: EIY85178_1

78. Phosphate acetyltransferase, EC 2.3.1.8
   Phosphate + Propanoyl-CoA -> CoA + Propanoyl phosphate  (cytosol)
   Genes: EIY85580_1

79. Phenylacetate-CoA ligase, EC 6.2.1.30
   ATP + CoA + Phenylacetic acid -> AMP + Phenylacetyl-CoA + Diphosphate  (cytosol)
   Genes: EIY86497_1

80. Phosphoglycolate phosphatase, EC 3.1.3.18
   2-Phosphoglycolate + H2O -> Glycolate + Phosphate  (cytosol)
   Genes: EIY84995_1 or EIY87895_1 or EIY87996_1 or EIY88354_1

81. Glycolate oxidase
   2-Demethylmenaquinone 8 + Glycolate -> 2-Demethylmenaquinol 8 + Glyoxylate  (cytosol)

82. Phosphomannomutase, EC 5.4.2.8
   D-Mannose 1-phosphate <-> D-Mannose 6-phosphate  (cytosol)
   Genes: EIY84406_1 or EIY86886_1 or EIY88509_1

83. Mannose 6-phosphate phosphatase
   H2O + D-Mannose 6-phosphate -> D-Mannose + Phosphate  (cytosol)
   Genes: EIY85291_1

84. Hexokinase (D-mannose:ATP), EC 2.7.1.7
   ATP + D-Mannose -> ADP + H+ + D-Mannose 6-phosphate  (cytosol)
   Genes: EIY83834_1

85. L-rhamnose isomerase, EC 5.3.1.14
   L-Rhamnose <-> L-Rhamnulose  (cytosol)
   Genes: EIY85663_1

86. Rhamnulokinase, EC 2.7.1.5
   ATP + L-Rhamnulose -> ADP + H+ + L-Rhamnulose 1-phosphate  (cytosol)
   Genes: EIY85662_1 or EIY86597_1

87. Sucrose hydrolyzing enzyme, EC 3.2.1.48
   H2O + Sucrose -> D-Fructose + D-Glucose  (cytosol)

88. Trehalose-6-phosphate hydrolase, EC 3.2.1.93
   H2O + Alpha,alpha'-Trehalose 6-phosphate -> D-Glucose 6-phosphate + D-Glucose  (cytosol)
   Genes: EIY85685_1

89. UDPglucose 4-epimerase, EC 5.1.3.2
   UDPglucose <-> UDPgalactose  (cytosol)
   Genes: EIY86033_1 or EIY86462_1 or EIY86467_1 or EIY86736_1 or EIY86880_1

90. Uridine hydrolase, EC 3.2.2.3
   H2O + Uridine -> D-Ribose + Uracil  (cytosol)
   Genes: EIY86404_1

91. Xylose isomerase, EC 5.3.1.5
   D-Xylose <-> D-Xylulose  (cytosol)
   Genes: EIY86839_1

92. Xylulokinase, EC 2.7.1.17
   ATP + D-Xylulose -> ADP + H+ + D-Xylulose 5-phosphate  (cytosol)
   Genes: EIY86840_1

Subsystem: Alternate Carbon Metabolism